One subsystem of Path2Models BMID000000141246, a genome-scale metabolic model of Plasmodium falciparum (isolate HB3): 8 reactions and 7 genes.
The model assigns no subsystems; reactions are grouped by the KEGG pathway of their KEGG reaction, so a group may be only a fragment of its pathway. Arrows are two-way because the pipeline did not curate directions.

1. D-glyceraldehyde-3-phosphate aldose-ketose-isomerase, EC 5.3.1.1
   glycerone phosphate <-> D-glyceraldehyde 3-phosphate  (intracellular)
   Genes: PFHG_00308 or PFHG_00873
   KEGG R01015

2. 1D-myo-inositol-3-phosphate lyase (isomerizing), EC 5.5.1.4
   beta-D-glucose 6-phosphate(2-) <-> 1D-myo-inositol 3-phosphate(2-)  (intracellular)
   Genes: PFHG_00179
   KEGG R07324

3. ATP:1-phosphatidyl-1D-myo-inositol-4-phosphate 5-phosphotransferase, EC 2.7.1.154, 2.7.1.68
   H(+) + 1-phosphatidyl-1D-myo-inositol 3,4-bisphosphate + ADP <-> 1-phosphatidyl-1D-myo-inositol 4-phosphate + ATP  (intracellular)
   Genes: PFHG_00385
   KEGG R03469, R05795

4. ATP:1-Phosphatidyl-1D-myo-inositol 4-phosphotransferase, EC 2.7.1.67
   H(+) + 1-phosphatidyl-1D-myo-inositol 4-phosphate + ADP <-> ATP + a 1-phosphatidyl-1D-myo-inositol  (intracellular)
   Genes: PFHG_00935
   KEGG R03361

5. ATP:1-phosphatidyl-1D-myo-inositol 3-phosphotransferase, EC 2.7.1.137
   H(+) + 1-phosphatidyl-1D-myo-inositol 5-phosphate(3-) + ADP <-> ATP + a 1-phosphatidyl-1D-myo-inositol  (intracellular)
   Genes: PFHG_00215
   KEGG R03362

6. CDP-diacylglycerol:myo-inositol 3-phosphatidyltransferase, EC 2.7.8.11
   H(+) + CMP + a 1-phosphatidyl-1D-myo-inositol <-> myo-inositol + a CDP-diacylglycerol  (intracellular)
   Genes: PFHG_04089
   KEGG R01802

7. 1-Phosphatidyl-1D-myo-inositol 3-phosphate 3-phosphohydrolase, EC 3.1.3.-, 3.1.3.64
   H2O + 1-phosphatidyl-1D-myo-inositol 5-phosphate(3-) <-> a 1-phosphatidyl-1D-myo-inositol + phosphate  (intracellular)
   Genes: PFHG_00215
   KEGG R03363

8. Phosphatidyl-myo-inositol-4,5-bisphosphate 4-phosphohydrolase, EC 3.1.3.36, 3.1.3.64
   H2O + 1-phosphatidyl-1D-myo-inositol 3,4-bisphosphate <-> 1-phosphatidyl-1D-myo-inositol 4-phosphate + phosphate  (intracellular)
   Genes: PFHG_00385
   KEGG R04404, R06875

Subsystem: Inositol phosphate metabolism